One subsystem of AGORA2 Streptococcus agalactiae STIR CD 14, a genome-scale metabolic model of Streptococcus agalactiae STIR CD 14, version 2.01: 4 reactions and 1 gene.

1. GD1b synthase
   CMP-N-acetyl-beta-neuraminate(2-) + ganglioside GM1 ⇌ CMP + GD1b + H+  (cytosol)
   Genes: SAG0124_RS114335

2. GD2 synthase
   N-Acetyl-D-galactosaminyl-1,4-beta-N-acetylneuraminyl-2,3-alpha-D- galactosyl-1,4-beta-D-glucosylceramide + CMP-N-acetyl-beta-neuraminate(2-) ⇌ CMP + GD2 + H+  (cytosol)
   Genes: SAG0124_RS114335

3. GQ1 synthase
   CMP-N-acetyl-beta-neuraminate(2-) + GT1a ⇌ CMP + GQ1 + H+  (cytosol)
   Genes: SAG0124_RS114335

4. GT1b synthase
   CMP-N-acetyl-beta-neuraminate(2-) + N-acetylneuraminosyl-D-galactosyl-N-acetyl-D-galactosaminyl-(N-acetylneuraminosyl)-D-galactosyl-D-glucosylceramide dianion ⇌ CMP + GT1b + H+  (cytosol)
   Genes: SAG0124_RS114335

Subsystem: O-glycan degradation